Transport [c, e] in Saccharomyces cerevisiae S288C
Subsystem of Model Exported from COBRA Toolbox (hongzhonglu/yeast_GEM_multi_omics_analysis), a genome-scale metabolic model of Saccharomyces cerevisiae S288C. It holds 210 reactions and 92 genes.

1. ATPase, cytosolic (r_0227)
   ATP + H2O => ADP + H+ + phosphate  (cytoplasm)
   Genes: (PMP1 and PMP2 and PMA1) or (PMP1 and PMP2 and PMA2) or YND1

2. (R,R)-butanediol transport (r_1097)
   (R,R)-2,3-butanediol (s_0035) <=> (R,R)-2,3-butanediol (s_0036)  (cytoplasm)

3. 2-methylbutyl transport (r_1098)
   2-methylbutyl acetate (s_0172) => 2-methylbutyl acetate (s_0173)  (cytoplasm)

4. 4-aminobutyrate transport (r_1101)
   gamma-aminobutyrate (s_0736) + H+ (s_0796) => gamma-aminobutyrate (s_0734) + H+ (s_0794)  (cytoplasm)
   Genes: UGA4 or PUT4

5. 5-formyltetrahydrofolic acid transport (r_1103)
   5-formyltetrahydrofolic acid (s_0320) <=> 5-formyltetrahydrofolic acid (s_0319)  (cytoplasm)

6. acetic ester transport (r_1107)
   ethyl acetate (s_0685) => ethyl acetate (s_0686)  (cytoplasm)

7. ammonia transport (r_1115)
   ammonium (s_0420) <=> ammonium (s_0419)  (cytoplasm)
   Genes: ATO3 or MEP1 or MEP2 or MEP3

8. D-fructose transport (r_1134)
   D-fructose (s_0554) => D-fructose (s_0553)  (cytoplasm)
   Genes: HXT15 or HXT7 or HXT6 or HXT3 or HXT13 or HXT10 or HXT4 or HXT1 or HXT5 or HXT8 or HXT9 or HXT16 or HXT2 or HXT17 or HXT11
   Note: equation curated (Issue #332)

9. D-mannose transport (r_1139)
   D-mannose (s_0572) + H+ (s_0796) => D-mannose (s_0571) + H+ (s_0794)  (cytoplasm)
   Genes: HXT15 or HXT7 or HXT1 or HXT6 or HXT3 or HXT13 or HXT10 or HXT5 or HXT8 or HXT9 or HXT16 or HXT17 or HXT11

10. episterol transport (r_1146)
   episterol (s_0659) <=> episterol (s_0657)  (cytoplasm)
   Genes: PDR11 or AUS1

11. ergosterol transport (r_1147)
   ergosterol (s_0668) <=> ergosterol (s_0666)  (cytoplasm)
   Genes: PDR11 or AUS1

12. fecosterol transport (r_1161)
   fecosterol (s_0702) <=> fecosterol (s_0700)  (cytoplasm)
   Genes: PDR11 or AUS1

13. folic acid transport (r_1164)
   folate (s_0720) <=> folate (s_0719)  (cytoplasm)

14. glucose transport (r_1166)
   D-glucose (s_0565) => D-glucose (s_0563)  (cytoplasm)
   Genes: HXT15 or MPH2 or HXT7 or HXT6 or HXT3 or STL1 or HXT13 or HXT10 or HXT4 or HXT1 or HXT5 or HXT8 or HXT9 or HXT16 or MPH3 or GAL2 or HXT2 or HXT17 or HXT11 or CIN10

15. glycine transport (r_1173)
   H+ (s_0796) + L-glycine (s_1004) <=> H+ (s_0794) + L-glycine (s_1003)  (cytoplasm)
   Genes: AGP1 or GAP1 or TAT2 or PUT4 or DIP5

16. inositol transport (r_1177)
   H+ (s_0796) + myo-inositol (s_1154) => H+ (s_0794) + myo-inositol (s_1153)  (cytoplasm)
   Genes: ITR1 or ITR2

17. iron (II) transport (r_1178)
   iron(2+) (s_0925) => iron(2+) (s_0924)  (cytoplasm)
   Genes: FET4 or FET3

18. isoamyl acetate transport (r_1180)
   isoamyl acetate (s_0927) => isoamyl acetate (s_0928)  (cytoplasm)

19. isobutyl acetate transport (r_1181)
   isobutyl acetate (s_0935) => isobutyl acetate (s_0936)  (cytoplasm)

20. L-alanine transport (r_1183)
   H+ (s_0796) + L-alanine (s_0956) <=> H+ (s_0794) + L-alanine (s_0955)  (cytoplasm)
   Genes: AGP1 or GAP1 or PUT4 or DIP5

21. L-asparagine transport (r_1186)
   H+ (s_0796) + L-asparagine (s_0970) <=> H+ (s_0794) + L-asparagine (s_0969)  (cytoplasm)
   Genes: AGP1 or GNP1 or GAP1 or DIP5

22. L-aspartate transport (r_1190)
   H+ (s_0796) + L-aspartate (s_0974) <=> H+ (s_0794) + L-aspartate (s_0973)  (cytoplasm)
   Genes: AGP3 or GAP1 or DIP5

23. L-cystine transport (r_1192)
   H+ (s_0796) + L-cysteine (s_0982) <=> H+ (s_0794) + L-cysteine (s_0981)  (cytoplasm)
   Genes: BAP2 or TAT1 or AGP1 or BAP3 or GNP1 or GAP1 or TAT2

24. L-glutamate transport (r_1196)
   H+ (s_0796) + L-glutamate (s_0992) <=> H+ (s_0794) + L-glutamate (s_0991)  (cytoplasm)
   Genes: AGP1 or AGP3 or GAP1 or DIP5

25. L-glutamine transport (r_1199)
   H+ (s_0796) + L-glutamine (s_1000) <=> H+ (s_0794) + L-glutamine (s_0999)  (cytoplasm)
   Genes: AGP1 or GNP1 or GAP1 or DIP5

26. L-histidine transport (r_1201)
   H+ (s_0796) + L-histidine (s_1007) <=> H+ (s_0794) + L-histidine (s_1006)  (cytoplasm)
   Genes: TAT1 or HIP1 or GAP1

27. L-isoleucine transport (r_1205)
   H+ (s_0796) + L-isoleucine (s_1017) <=> H+ (s_0794) + L-isoleucine (s_1016)  (cytoplasm)
   Genes: BAP2 or TAT1 or AGP1 or BAP3 or GAP1

28. L-leucine transport (r_1211)
   H+ (s_0796) + L-leucine (s_1022) <=> H+ (s_0794) + L-leucine (s_1021)  (cytoplasm)
   Genes: BAP2 or TAT1 or AGP1 or BAP3 or GNP1 or GAP1

29. L-methionine transport (r_1214)
   H+ (s_0796) + L-methionine (s_1030) <=> H+ (s_0794) + L-methionine (s_1029)  (cytoplasm)
   Genes: BAP2 or AGP1 or BAP3 or GNP1 or MUP1 or MUP3 or GAP1

30. L-phenylalanine transport (r_1215)
   H+ (s_0796) + L-phenylalanine (s_1033) <=> H+ (s_0794) + L-phenylalanine (s_1032)  (cytoplasm)
   Genes: BAP2 or AGP1 or BAP3 or GAP1 or TAT2

31. L-proline transport (r_1216)
   H+ (s_0796) + L-proline (s_1036) <=> H+ (s_0794) + L-proline (s_1035)  (cytoplasm)
   Genes: GAP1 or PUT4

32. L-serine transport (r_1217)
   H+ (s_0796) + L-serine (s_1041) <=> H+ (s_0794) + L-serine (s_1039)  (cytoplasm)
   Genes: AGP1 or GNP1 or AGP3 or GAP1 or DIP5 or TMS1

33. L-threonine transport (r_1218)
   H+ (s_0796) + L-threonine (s_1046) <=> H+ (s_0794) + L-threonine (s_1045)  (cytoplasm)
   Genes: AGP1 or GNP1 or GAP1

34. L-tryptophan transport (r_1219)
   H+ (s_0796) + L-tryptophan (s_1049) <=> H+ (s_0794) + L-tryptophan (s_1048)  (cytoplasm)
   Genes: BAP2 or TAT1 or BAP3 or GAP1 or TAT2

35. L-tyrosine transport (r_1223)
   H+ (s_0796) + L-tyrosine (s_1052) <=> H+ (s_0794) + L-tyrosine (s_1051)  (cytoplasm)
   Genes: BAP2 or TAT1 or AGP1 or BAP3 or GAP1 or TAT2

36. L-valine transport (r_1224)
   H+ (s_0796) + L-valine (s_1057) <=> H+ (s_0794) + L-valine (s_1056)  (cytoplasm)
   Genes: BAP2 or TAT1 or AGP1 or BAP3 or GAP1

37. lanosterol transport (r_1225)
   lanosterol (s_1061) <=> lanosterol (s_1059)  (cytoplasm)
   Genes: PDR11 or AUS1

38. maltose transport (r_1227)
   H+ (s_0796) + maltose (s_1106) => H+ (s_0794) + maltose (s_1105)  (cytoplasm)
   Genes: MAL31 or MPH2 or MAL11 or MPH3

39. phenethyl acetate transport (r_1243)
   phenethyl acetate (s_1316) => phenethyl acetate (s_1317)  (cytoplasm)

40. phosphate transport (r_1244)
   H+ (s_0796) + phosphate (s_1324) <=> H+ (s_0794) + phosphate (s_1322)  (cytoplasm)
   Genes: PHO89 or PHO87 or PHO90 or PHO84 or PHO91

41. potassium transport (r_1249)
   H+ (s_0796) + potassium (s_1374) <=> H+ (s_0794) + potassium (s_1373)  (cytoplasm)
   Genes: NHX1 or TRK1

42. putrescine transport (r_1251)
   H+ (s_0794) + putrescine (s_1390) <=> H+ (s_0796) + putrescine (s_1389)  (cytoplasm)
   Genes: TPO1 or TPO4

43. S-adenosyl-L-methionine transport (r_1255)
   H+ (s_0796) + S-adenosyl-L-methionine (s_1418) => H+ (s_0794) + S-adenosyl-L-methionine (s_1416)  (cytoplasm)
   Genes: SAM3

44. sodium proton antiporter (r_1258)
   H+ (s_0796) + sodium (s_1437) <=> H+ (s_0794) + sodium (s_1438)  (cytoplasm)
   Genes: NHX1 or NHA1

45. spermidine transport (r_1260)
   H+ (s_0794) + spermidine (s_1440) <=> H+ (s_0796) + spermidine (s_1439)  (cytoplasm)
   Genes: AGP2 or DUR3 or GAP1 or TPO1 or TPO4 or SAM3

46. spermine transport (r_1262)
   H+ (s_0794) + spermine (s_1443) <=> H+ (s_0796) + spermine (s_1442)  (cytoplasm)
   Genes: TPO2 or TPO1 or TPO4 or TPO3

47. sulfate uniport (r_1266)
   sulphate (s_1468) => sulphate (s_1467)  (cytoplasm)
   Genes: SUL1 or SUL2

48. taurine transport (r_1268)
   taurine (s_1471) <=> taurine (s_1472)  (cytoplasm)

49. thiamine transport (r_1270)
   H+ (s_0796) + thiamine (s_1490) => H+ (s_0794) + thiamine (s_1489)  (cytoplasm)
   Genes: THI7 or NRT1 or THI72
   Note: MetaNetX ID curated (PR #220)

50. uracil transport (r_1272)
   H+ (s_0796) + uracil (s_1551) => H+ (s_0794) + uracil (s_1550)  (cytoplasm)
   Genes: FUR4

51. urea transport (r_1273)
   2 H+ (s_0796) + urea (s_1553) <=> 2 H+ (s_0794) + urea (s_1552)  (cytoplasm)
   Genes: DUR3

52. water diffusion (r_1277)
   H2O (s_0805) <=> H2O (s_0803)  (cytoplasm)
   Genes: AQY2 or AQY1

53. 2-isopropylmalate transport (r_1573)
   2-isopropylmalate (s_0162) <=> 2-isopropylmalate (s_0163)  (cytoplasm)

54. 2-methyl-1-butanol transport (r_1575)
   2-methylbutanol (s_0169) <=> 2-methylbutanol (s_0170)  (cytoplasm)

55. 2-methylbutanal transport (r_1578)
   2-methylbutanal (s_0166) <=> 2-methylbutanal (s_0167)  (cytoplasm)

56. 2-methylpropanal transport (r_1582)
   isobutyraldehyde (s_0937) <=> isobutyraldehyde (s_0938)  (cytoplasm)

57. 2-phenylethanol transport (r_1590)
   2-phenylethanol (s_0186) <=> 2-phenylethanol (s_0185)  (cytoplasm)

58. 3-methyl-oxopentanoate trasport (r_1597)
   (S)-3-methyl-2-oxopentanoate (s_0058) <=> (S)-3-methyl-2-oxopentanoate (s_0056)  (cytoplasm)

59. 3-methylbutanal transport (r_1599)
   3-methylbutanal (s_0234) <=> 3-methylbutanal (s_0235)  (cytoplasm)
   Note: MetaNetX ID curated (PR #220)

60. 4-aminobenzoate transport (r_1605)
   4-aminobenzoate (s_0271) <=> 4-aminobenzoate (s_0272)  (cytoplasm)

61. 7,8-diaminononanoate transport (r_1628)
   7,8-diaminononanoate (s_0342) <=> 7,8-diaminononanoate (s_0341)  (cytoplasm)

62. acetaldehyde transport (r_1633)
   acetaldehyde (s_0360) <=> acetaldehyde (s_0359)  (cytoplasm)

63. citrate transport (r_1686)
   citrate (s_0523) <=> citrate (s_0522)  (cytoplasm)

64. CO2 transport (r_1697)
   CO2 (s_0456) <=> CO2 (s_0458)  (cytoplasm)

65. D-glucosamine 6-phosphate uniport (r_1713)
   alpha-D-glucosamine 6-phosphate (s_0413) <=> alpha-D-glucosamine 6-phosphate (s_0412)  (cytoplasm)

66. deoxyadenosine transport (r_1728)
   2'-deoxyadenosine (s_0133) => 2'-deoxyadenosine (s_0132)  (cytoplasm)

67. deoxycytidine transport (r_1731)
   deoxycytidine (s_0611) => deoxycytidine (s_0610)  (cytoplasm)

68. deoxyguanosine transport (r_1732)
   2'-deoxyguanosine (s_0135) => 2'-deoxyguanosine (s_0134)  (cytoplasm)

69. deoxyinosine transport (r_1733)
   2'-deoxyinosine (s_0137) => 2'-deoxyinosine (s_0136)  (cytoplasm)

70. dTTP uniport (r_1750)
   dTTP (s_0651) <=> dTTP (s_0650)  (cytoplasm)

71. ethanol transport (r_1762)
   ethanol (s_0680) <=> ethanol (s_0681)  (cytoplasm)

72. myristate (n-C14:0) transport (r_1777)
   myristate (s_1163) <=> myristate (s_1161)  (cytoplasm)

73. formate transport (r_1796)
   fumarate (s_0726) <=> fumarate (s_0725)  (cytoplasm)

74. glycoaldehyde transport (r_1813)
   glycolaldehyde (s_0776) <=> glycolaldehyde (s_0775)  (cytoplasm)

75. guanosine transport (r_1823)
   guanosine (s_0791) => guanosine (s_0790)  (cytoplasm)

76. H+ diffusion (r_1824)
   H+ (s_0796) => H+ (s_0794)  (cytoplasm)

77. hypoxanthine transport (r_1842)
   hypoxanthine (s_0844) <=> hypoxanthine (s_0843)  (cytoplasm)

78. indole-3-acetaldehyde transport (r_1845)
   indol-3-ylacetaldehyde (s_0850) <=> indol-3-ylacetaldehyde (s_0851)  (cytoplasm)

79. inosine transport (r_1848)
   inosine (s_0857) => inosine (s_0856)  (cytoplasm)

80. isoamyl alcohol transport (r_1863)
   isoamylol (s_0929) <=> isoamylol (s_0930)  (cytoplasm)

81. isobutyl alcohol transport (r_1868)
   isobutanol (s_0932) <=> isobutanol (s_0933)  (cytoplasm)

82. L-arabinitol transport (r_1876)
   L-arabinitol (s_0962) <=> L-arabinitol (s_0961)  (cytoplasm)

83. L-homoserine transport (r_1895)
   L-homoserine (s_1015) <=> L-homoserine (s_1014)  (cytoplasm)

84. L-malate transport (r_1901)
   (S)-malate (s_0067) <=> (S)-malate (s_0066)  (cytoplasm)

85. alpha-ketoglutarate/malate transporter (r_1652)
   (S)-malate (s_0067) + 2-oxoglutarate (s_0180) <=> (S)-malate (s_0066) + 2-oxoglutarate (s_0181)  (cytoplasm)

86. 2-oxoglutarate transport (r_1588)
   2-oxoglutarate (s_0181) <=> 2-oxoglutarate (s_0180)  (cytoplasm)

87. L-sorbose transport (r_1910)
   L-sorbose (s_1044) <=> L-sorbose (s_1043)  (cytoplasm)
   Genes: HXT15 or HXT7 or HXT6 or HXT3 or HXT13 or HXT10 or HXT4 or HXT5 or HXT8 or HXT9 or HXT16 or HXT17 or HXT11

88. NMN transport (r_1972)
   NMN (s_1225) => NMN (s_1224)  (cytoplasm)

89. O2 transport (r_1979)
   oxygen (s_1277) <=> oxygen (s_1275)  (cytoplasm)

90. oxaloacetate transport (r_1988)
   oxaloacetate (s_1271) <=> oxaloacetate (s_1272)  (cytoplasm)

91. PAP uniport (r_1998)
   adenosine 3',5'-bismonophosphate (s_0391) <=> adenosine 3',5'-bismonophosphate (s_0390)  (cytoplasm)

92. phenylacetaldehyde transport (r_2002)
   phenylacetaldehyde (s_1318) <=> phenylacetaldehyde (s_1319)  (cytoplasm)

93. succinate transport (r_2057)
   succinate (s_1459) <=> succinate (s_1458)  (cytoplasm)

94. thymidine transport (r_2075)
   thymidine (s_1494) <=> thymidine (s_1493)  (cytoplasm)

95. trehalose transporter (r_2079)
   H+ (s_0794) + trehalose (s_1520) <=> H+ (s_0796) + trehalose (s_1521)  (cytoplasm)
   Genes: MAL11

96. tryptophol transport (r_2084)
   tryptophol (s_1529) <=> tryptophol (s_1530)  (cytoplasm)

97. xanthine transport (r_2101)
   9H-xanthine (s_0358) <=> 9H-xanthine (s_0357)  (cytoplasm)

98. xanthosine transport (r_2103)
   xanthosine (s_1564) => xanthosine (s_1563)  (cytoplasm)

99. xylitol transport (r_2105)
   xylitol (s_1567) <=> xylitol (s_1566)  (cytoplasm)
   Genes: HXT15 or FPS1

100. 14-demethyllanosterol transport (r_2136)
   14-demethyllanosterol (s_2766) <=> 14-demethyllanosterol (s_0122)  (cytoplasm)

101. ergosta-5,7,22,24(28)-tetraen-3beta-ol transport (r_2139)
   ergosta-5,7,22,24(28)-tetraen-3beta-ol (s_2768) <=> ergosta-5,7,22,24(28)-tetraen-3beta-ol (s_0662)  (cytoplasm)

102. octanoate (n-C8:0) transport (r_2184)
   octanoate (s_1250) <=> octanoate (s_1248)  (cytoplasm)

103. decanoate (n-C10:0) transport (r_2185)
   decanoate (s_0597) <=> decanoate (s_0595)  (cytoplasm)

104. Sodium transport ATPase 5 (EC 3.6.3.7) (r_4224)
   ATP + H2O + sodium => ADP + H+ + phosphate + sodium  (cytoplasm)
   Genes: ENA5 or ENA2 or ENA1
   Note: added after new annotation (PR #142)

105. Broad-range acid phosphatase DET1 (EC 3.1.3.-) (Decreased ergosterol transport protein 1) (r_4225)
   ATP + H2O + sterols <=> ADP + H+ + phosphate + sterols  (cytoplasm)
   Genes: DET1 or YOL075C
   Note: added after new annotation (PR #142)

106. Protein PNS1 (pH nine-sensitive protein 1) (r_4332)
   choline (s_0512) <=> choline (s_0513)  (cytoplasm)
   Genes: PNS1
   Note: added after new annotation (PR #142)

107. glycerol 2-phosphate(2-) transport (r_4341)
   glycerol 2-phosphate(2-) (s_4063) <=> glycerol 2-phosphate(2-) (s_4062)  (cytoplasm)

108. L-Threonine phosphate transport in via proton symport (r_4343)
   H+ (s_0796) + O-phospho-L-threonine (s_4065) <=> H+ (s_0794) + O-phospho-L-threonine (s_4064)  (cytoplasm)

109. Guanosine transport via proton symport (r_4346)
   H+ (s_0796) + guanosine 2'-monophosphate (s_4067) <=> H+ (s_0794) + guanosine 2'-monophosphate (s_4066)  (cytoplasm)
   Note: added after the Biolog update (PR #149); guanosine 2'-monophosphate_P Source

110. Guanosine transport via proton symport(for 3'-GMP) (r_4348)
   H+ (s_0796) + 3'-GMP (s_4069) <=> H+ (s_0794) + 3'-GMP (s_4068)  (cytoplasm)
   Note: added after the Biolog update (PR #149); 3'-GMP_P Source

111. 2-Phosphoglycolate transport in/out via proton symport (r_4349)
   H+ (s_0796) + 2-phosphoglycolate (s_4070) <=> H+ (s_0794) + 2-phosphoglycolate (s_4071)  (cytoplasm)

112. cysteamine S-phosphate transport via proton symport (r_4352)
   cysteamine S-phosphate (s_4075) <=> cysteamine S-phosphate (s_4072)  (cytoplasm)
   Note: added after the Biolog update (PR #149); cysteamine S-phosphate_P Source

113. 2-aminobutyrate transport (r_4356)
   H+ (s_0796) + 2-aminobutanoate (s_4080) <=> H+ (s_0794) + 2-aminobutanoate (s_4079)  (cytoplasm)
   Note: added after the Biolog update (PR #149); 2-aminobutanoate_N Source

114. Uridine 2'-phosphate transport in via proton symport (r_4358)
   H+ (s_0796) + uridine 2'-phosphate (s_4082) <=> H+ (s_0794) + uridine 2'-phosphate (s_4081)  (cytoplasm)

115. 3'-UMP transport in via proton symport (r_4360)
   H+ (s_0796) + 3'-UMP (s_4084) <=> H+ (s_0794) + 3'-UMP (s_4083)  (cytoplasm)

116. Gly-Met transport via proton symport (r_4361)
   H+ (s_0796) + Gly-Met (s_4085) <=> H+ (s_0794) + Gly-Met (s_4086)  (cytoplasm)
   Genes: DAL5 or PTR2

117. N-phosphocreatine transport (r_4364)
   H+ (s_0796) + N-phosphocreatine (s_4090) <=> H+ (s_0794) + N-phosphocreatine (s_4088)  (cytoplasm)
   Note: added after the Biolog update (PR #149); N-phosphocreatine_P Source

118. creatinine transport (r_4365)
   H+ (s_0796) + creatinine (s_4091) <=> H+ (s_0794) + creatinine (s_4089)  (cytoplasm)
   Note: added after the Biolog update (PR #149); N-phosphocreatine_P Source

119. L-arginine phosphate transport in/out via proton symport (r_4367)
   H+ (s_0796) + N(omega)-phospho-L-arginine (s_4093) <=> H+ (s_0794) + N(omega)-phospho-L-arginine (s_4092)  (cytoplasm)

120. Tripolyphosphate transport in via proton symport (r_4369)
   H+ (s_0796) + triphosphate (s_4099) <=> H+ (s_0794) + triphosphate (s_4098)  (cytoplasm)

121. Cytidine- 2'- Monophosphate transport in via proton symport (r_4371)
   H+ (s_0796) + cytidine 2'-phosphate (s_4101) <=> H+ (s_0794) + cytidine 2'-phosphate (s_4100)  (cytoplasm)

122. 2',3'-Cyclic UMP transport in via proton symport (r_4373)
   H+ (s_0796) + 2',3'-cyclic UMP (s_4103) <=> H+ (s_0794) + 2',3'-cyclic UMP (s_4102)  (cytoplasm)

123. 3-Sulfino-L-alanine transport via proton antiport (r_4375)
   H+ (s_0796) + 3-sulfino-L-alanine (s_4105) <=> H+ (s_0794) + 3-sulfino-L-alanine (s_4104)  (cytoplasm)

124. 3AMP transport via diffusion (extracellular to periplasm) (r_4377)
   3'-AMP (s_4107) <=> 3'-AMP (s_4106)  (cytoplasm)

125. Palatinose transport in via proton symport (r_4379)
   H+ (s_0796) + 6-O-alpha-D-glucopyranosyl-D-fructofuranose (s_4109) <=> H+ (s_0794) + 6-O-alpha-D-glucopyranosyl-D-fructofuranose (s_4108)  (cytoplasm)

126. Acetylcysteine transport via proton symport (r_4381)
   H+ (s_0796) + N-acetyl-L-cysteine (s_4111) <=> H+ (s_0794) + N-acetyl-L-cysteine (s_4110)  (cytoplasm)

127. etrathionate transport via diffusion (r_4383)
   tetrathionate (s_4114) <=> tetrathionate (s_4112)  (cytoplasm)

128. 5-Dehydro-D-gluconate transport via proton symport (r_4385)
   H+ (s_0796) + 5-dehydro-D-gluconate (s_4118) <=> H+ (s_0794) + 5-dehydro-D-gluconate (s_4117)  (cytoplasm)

129. ala-L-asp-L transport via proton symport (r_4387)
   H+ (s_0796) + Ala-Asp (s_4119) <=> H+ (s_0794) + Ala-Asp (s_4120)  (cytoplasm)
   Genes: DAL5 or PTR2

130. 2',3'-Cyclic CMP transport in via proton symport (r_4389)
   H+ (s_0796) + 2',3'-cyclic CMP (s_4127) <=> H+ (s_0794) + 2',3'-cyclic CMP (s_4126)  (cytoplasm)

131. Methanol diffusion (r_4391)
   methanol (s_4123) => methanol (s_4124)  (cytoplasm)

132. alpha-Methyl-D-glucoside transport via proton symport (r_4392)
   H+ (s_0796) + methyl alpha-D-glucopyranoside (s_4125) <=> H+ (s_0794) + methyl alpha-D-glucopyranoside (s_4122)  (cytoplasm)

133. D-tagatose uptake via diffusion (r_4395)
   D-tagatose (s_4130) <=> D-tagatose (s_4128)  (cytoplasm)
   Genes: HXT15 or HXT7 or HXT6 or HXT3 or HXT13 or HXT10 or HXT4 or HXT1 or HXT5 or HXT8 or HXT9 or HXT16 or HXT2 or HXT17 or HXT11
   Note: added after the Biolog update (PR #149); D-tagatose_C Source

134. Ala-Gln transport via proton symport (r_4398)
   H+ (s_0796) + Ala-Gln (s_4034) <=> H+ (s_0794) + Ala-Gln (s_4035)  (cytoplasm)
   Genes: DAL5 or PTR2

135. Ala-Thr transport via proton symport (extracellular to cytosol) (r_4402)
   H+ (s_0796) + Ala-Thr (s_4040) <=> H+ (s_0794) + Ala-Thr (s_4041)  (cytoplasm)
   Genes: DAL5 or PTR2
   Note: added after the Biolog update (PR #149); Ala-Thr_N Source

136. Gly-Asn transport via proton symport (extracellular to cytosol) (r_4404)
   H+ (s_0796) + Gly-Asn (s_4053) <=> H+ (s_0794) + Gly-Asn (s_4054)  (cytoplasm)
   Genes: DAL5 or PTR2
   Note: added after the Biolog update (PR #149); Gly-Asn_N Source

137. glycerol 1-phosphate transport (r_4405)
   glycerol 1-phosphate (s_4049) <=> glycerol 1-phosphate (s_4048)  (cytoplasm)
   Note: added after the Biolog update (PR #149); glycerol 1-phosphate_P Source

138. D-O-Phosphoserine transport in/out via proton symport (r_4406)
   H+ (s_0796) + O-phosphonatooxy-D-serine(2-) (s_4078) <=> H+ (s_0794) + O-phosphonatooxy-D-serine(2-) (s_4077)  (cytoplasm)

139. L-alanyl-L-glutamate transport in via proton symport (r_4408)
   H+ (s_0796) + Ala-Glu (s_4037) <=> H+ (s_0794) + Ala-Glu (s_4038)  (cytoplasm)
   Genes: DAL5 or PTR2

140. L-Cysteate transport via proton symport (r_4419)
   H+ (s_0796) + L-cysteate (s_4139) <=> H+ (s_0794) + L-cysteate (s_4138)  (cytoplasm)

141. 2-Hydroxyethanesulfonate transport via proton symport (r_4421)
   H+ (s_0796) + 2-hydroxyethane-1-sulfonate (s_4116) <=> H+ (s_0794) + 2-hydroxyethane-1-sulfonate (s_4115)  (cytoplasm)

142. 3-Oxalomalate transport via proton symport (r_4422)
   H+ (s_0796) + 3-oxalomalate(3-) (s_4137) <=> H+ (s_0794) + 3-oxalomalate(3-) (s_4136)  (cytoplasm)

143. Gly-Gln transport via proton symport (r_4424)
   H+ (s_0796) + Gly-Gln (s_4056) <=> H+ (s_0794) + Gly-Gln (s_4057)  (cytoplasm)
   Genes: DAL5 or PTR2

144. N-Acetylmethionine transport via proton symport (r_4427)
   H+ (s_0796) + N(alpha)-acetyl-L-methionine (s_4135) <=> H+ (s_0794) + N(alpha)-acetyl-L-methionine (s_4134)  (cytoplasm)

145. Phosphotyrosine transport via proton symport (r_4428)
   H+ (s_0796) + O(4)-phospho-L-tyrosine (s_4097) <=> H+ (s_0794) + O(4)-phospho-L-tyrosine (s_4096)  (cytoplasm)

146. Ala-His transport via proton symport (r_4429)
   H+ (s_0796) + Ala-His (s_4050) <=> H+ (s_0794) + Ala-His (s_4051)  (cytoplasm)
   Genes: DAL5 or PTR2

147. thymidine 3-monophosphate transport (r_4433)
   thymidine 3'-monophosphate (s_4045) <=> thymidine 3'-monophosphate (s_4044)  (cytoplasm)
   Note: added after the Biolog update (PR #149); thymidine 3'-monophosphate_P Source

148. thymidine 5-monophosphate transport (r_4434)
   thymidine 5'-monophosphate (s_4047) <=> thymidine 5'-monophosphate (s_4046)  (cytoplasm)
   Note: added after the Biolog update (PR #149); thymidine 5'-monophosphate_P Source

149. Gly-Glu transport via proton symport (extracellular to cytosol) (r_4437)
   H+ (s_0796) + Gly-Glu (s_4059) <=> H+ (s_0794) + Gly-Glu (s_4060)  (cytoplasm)
   Genes: DAL5 or PTR2
   Note: added after the Biolog update (PR #149); Gly-Glu_N Source

150. 23cGMP transport via diffusion (extracellular to periplasm) (r_4443)
   2',3'-cyclic GMP (s_4095) <=> 2',3'-cyclic GMP (s_4094)  (cytoplasm)

151. D-Glycerate 2-phosphate transport in/out via proton symport (r_4444)
   H+ (s_0796) + 2-phospho-D-glyceric acid (s_4141) <=> 2-phospho-D-glyceric acid (s_0188) + H+ (s_0794)  (cytoplasm)

152. 3-Phospho-D-glycerate transport in/out via proton symport (r_4445)
   H+ (s_0796) + 3-phosphonato-D-glycerate(3-) (s_4142) <=> 3-phosphonato-D-glycerate(3-) (s_0260) + H+ (s_0794)  (cytoplasm)

153. D-glucose 1-phosphate transport via diffusion (r_4446)
   D-glucose 1-phosphate (s_4145) <=> D-glucose 1-phosphate (s_0567)  (cytoplasm)

154. carbamoyl phosphate nuclear transport via diffusion (r_4447)
   carbamoyl phosphate (s_4146) <=> carbamoyl phosphate (s_0455)  (cytoplasm)

155. Met-Ala transport via proton symport (extracellular to cytosol) (r_4448)
   H+ (s_0796) + Met-Ala (s_4143) <=> H+ (s_0794) + Met-Ala (s_4144)  (cytoplasm)
   Genes: DAL5 or PTR2
   Note: added after the Biolog update (PR #149); Met-Ala_N Source

156. O-Phospho-L-serine transport in via proton symport (r_4450)
   H+ (s_0796) + 3-phospho-serine (s_4147) <=> 3-phospho-serine (s_0259) + H+ (s_0794)  (cytoplasm)

157. GMP transport via proton symport (r_4451)
   H+ (s_0796) + GMP (s_4148) <=> GMP (s_0782) + H+ (s_0794)  (cytoplasm)

158. myo-inositol phosphate transport via diffusion (extracellular to periplasm) (r_4452)
   myo-inositol hexakisphosphate (s_4149) <=> myo-inositol hexakisphosphate (s_1158)  (cytoplasm)

159. D-glucose 6-phosphate transport (r_4453)
   D-glucose 6-phosphate (s_4150) <=> D-glucose 6-phosphate (s_0568)  (cytoplasm)

160. UMP transport (r_4454)
   UMP (s_4151) <=> UMP (s_1545)  (cytoplasm)

161. Phosphoenolpyruvate transport in via proton symport (r_4455)
   H+ (s_0796) + phosphoenolpyruvate (s_4152) <=> H+ (s_0794) + phosphoenolpyruvate (s_1360)  (cytoplasm)

162. Mannose 6-phosphate transport via diffusion (extracellular to periplasm) (r_4456)
   D-mannose 6-phosphate (s_4153) <=> D-mannose 6-phosphate (s_0574)  (cytoplasm)

163. 6-Phospho-D-gluconate transport in/out via proton symport (r_4458)
   H+ (s_0796) + 6-phospho-D-gluconate (s_4155) <=> 6-phospho-D-gluconate (s_0340) + H+ (s_0794)  (cytoplasm)

164. MAN1P transport in/out via proton symport (r_4459)
   H+ (s_0796) + D-mannose 1-phosphate (s_4156) <=> D-mannose 1-phosphate (s_0573) + H+ (s_0794)  (cytoplasm)

165. Pyrophosphate transport in via proton symport (r_4460)
   2 H+ (s_0796) + diphosphate (s_4157) <=> diphosphate (s_0633) + 2 H+ (s_0794)  (cytoplasm)

166. Choline phosphate intracellular transport (r_4461)
   choline phosphate (s_4158) <=> choline phosphate (s_0514)  (cytoplasm)
   Note: added after the Biolog update (PR #149); choline phosphate_P Source

167. thiosulfate transport (r_4462)
   thiosulfate (s_4159) <=> thiosulfate (s_4113)  (cytoplasm)

168. AMP transport in/out via proton symport (r_4463)
   H+ (s_0796) + AMP (s_4160) <=> AMP (s_0423) + H+ (s_0794)  (cytoplasm)

169. 23cAMP transport via diffusion (extracellular to periplasm) (r_4464)
   2',3'-cyclic AMP (s_4161) <=> 2',3'-cyclic AMP (s_0131)  (cytoplasm)

170. Adenosine- 2'-Monophosphate transport in via proton symport (r_4465)
   H+ (s_0796) + adenosine 2'-phosphate (s_4162) <=> adenosine 2'-phosphate (s_0389) + H+ (s_0794)  (cytoplasm)

171. CMP transport in/out via proton symport (r_4466)
   H+ (s_0796) + CMP (s_4163) <=> CMP (s_0526) + H+ (s_0794)  (cytoplasm)

172. D-glucosamine transport via diffusion (extracellular to periplasm) (r_4467)
   D-Glucosamine (s_4164) <=> D-Glucosamine (s_3953)  (cytoplasm)

173. Dihydroxyacetone transport via facilitated diffusion (r_4470)
   glycerone (s_4167) <=> glycerone (s_0771)  (cytoplasm)

174. Ala-Leu transport via proton symport (extracellular to cytosol) (r_4471)
   H+ (s_0796) + Ala-Leu (s_4168) <=> H+ (s_0794) + Ala-Leu (s_4169)  (cytoplasm)
   Genes: DAL5 or PTR2
   Note: added after the Biolog update (PR #149); Ala-Leu_N Source

175. L-alanylglycine transport via proton antiport (r_4473)
   H+ (s_0796) + Ala-Gly (s_4170) <=> H+ (s_0794) + Ala-Gly (s_4171)  (cytoplasm)
   Genes: DAL5 or PTR2

176. N-acetyl-L-glutamate transport (r_4475)
   N-acetyl-L-glutamate (s_4172) <=> N-acetyl-L-glutamate (s_4173)  (cytoplasm)
   Note: added after the Biolog update (PR #149); N-acetyl-L-glutamate_N Source

177. Lipoamide transport via proton symport (r_4477)
   H+ (s_0796) + lipoamide (s_4174) <=> H+ (s_0794) + lipoamide (s_4175)  (cytoplasm)

178. L-methionine S-oxide transport via diffusion (extracellular) (r_4478)
   L-Methionine S-oxide (s_4176) <=> L-Methionine S-oxide (s_3837)  (cytoplasm)

179. Cysteamine transport via proton antiport (r_4480)
   H+ (s_0796) + cysteamine (s_4074) <=> H+ (s_0794) + cysteamine (s_4073)  (cytoplasm)

180. Ca(2+) transport (r_4587)
   H+ (s_0796) + Ca(2+) (s_4199) <=> H+ (s_0794) + Ca(2+) (s_3880)  (cytoplasm)
   Genes: SMF1
   Note: added for BiomassUpdate (PR #174)

181. chloride transport (r_4588)
   chloride (s_4200) <=> chloride (s_3778)  (cytoplasm)
   Genes: BOR1
   Note: added for BiomassUpdate (PR #174)

182. Cu2(+) transport (r_4589)
   H+ (s_0796) + Cu2(+) (s_4201) <=> H+ (s_0794) + Cu2(+) (s_4019)  (cytoplasm)
   Genes: SMF1
   Note: added for BiomassUpdate (PR #174)

183. Mn(2+) transport (r_4590)
   H+ (s_0796) + Mn(2+) (s_4202) <=> H+ (s_0794) + Mn(2+) (s_3801)  (cytoplasm)
   Genes: ALR1
   Note: added for BiomassUpdate (PR #174)

184. Zn(2+) transport (r_4591)
   H+ (s_0796) + Zn(2+) (s_4203) <=> H+ (s_0794) + Zn(2+) (s_3822)  (cytoplasm)
   Genes: ZRT1 or ZRT2
   Note: added for BiomassUpdate (PR #174)

185. Mg(2+) transport (r_4592)
   H+ (s_0796) + Mg(2+) (s_4204) <=> H+ (s_0794) + Mg(2+) (s_4013)  (cytoplasm)
   Genes: HIP1 or ALR1
   Note: added for BiomassUpdate (PR #174)

186. ethyl hexanoate transport (r_4639)
   ethyl hexanoate (s_4221) <=> ethyl hexanoate (s_4226)  (cytoplasm)
   Note: added for FA ester pathways (PR #190)

187. ethyl octanoate transport (r_4640)
   ethyl octanoate (s_4222) <=> ethyl octanoate (s_4227)  (cytoplasm)
   Note: added for FA ester pathways (PR #190)

188. ethyl butanoate transport (r_4641)
   ethyl butanoate (s_4223) <=> ethyl butanoate (s_4228)  (cytoplasm)
   Note: added for FA ester pathways (PR #190)

189. hexyl acetate transport (r_4642)
   hexyl acetate (s_4224) => hexyl acetate (s_4229)  (cytoplasm)
   Note: added for FA ester pathways (PR #190)

190. ethyl decanoate transport (r_4643)
   ethyl decanoate (s_4225) => ethyl decanoate (s_4230)  (cytoplasm)
   Note: added for FA ester pathways (PR #190)

191. propanal transport, cytosol (r_4656)
   propanal (s_4232) <=> propanal (s_4236)  (cytoplasm)
   Note: added for FA ester pathways (PR #190)

192. 1-propyl alcohol transport, cytosol (r_4657)
   propanol (s_4233) <=> propanol (s_4237)  (cytoplasm)
   Note: added for FA ester pathways (PR #190)

193. methional transport, cytosol (r_4665)
   methional (s_4238) <=> methional (s_4242)  (cytoplasm)
   Note: added for FA ester pathways (PR #190)

194. methionol transport, cytosol (r_4666)
   methionol (s_4239) <=> methionol (s_4243)  (cytoplasm)
   Note: added for FA ester pathways (PR #190)

195. (4-hydroxyphenyl)acetaldehyde transport, cytosol (r_4674)
   (4-hydroxyphenyl)acetaldehyde (s_4244) <=> (4-hydroxyphenyl)acetaldehyde (s_4248)  (cytoplasm)
   Note: added for FA ester pathways (PR #190)

196. tyrosol transport, cytosol (r_4675)
   tyrosol (s_4245) <=> tyrosol (s_4249)  (cytoplasm)
   Note: added for FA ester pathways (PR #190)

197. tyrosyl acetate transport (r_4688)
   tyrosyl acetate (s_4254) => tyrosyl acetate (s_4255)  (cytoplasm)
   Note: added for FA ester pathways (PR #190)

198. methionyl acetate transport (r_4691)
   methionyl acetate (s_4256) => methionyl acetate (s_4257)  (cytoplasm)
   Note: added for FA ester pathways (PR #190)

199. propyl acetate transport (r_4694)
   propyl acetate (s_4258) => propyl acetate (s_4259)  (cytoplasm)
   Note: added for FA ester pathways (PR #190)

200. ethyl-(2S)-lactate transport (r_4726)
   ethyl (2S)-lactate (s_4271) <=> ethyl (2S)-lactate (s_4270)  (cytoplasm)
   Note: Volatile esters and polyphosphate curation (PR #337)

201. ethyl-(2R)-lactate transport (r_4728)
   ethyl (2R)-lactate (s_4273) <=> ethyl (2R)-lactate (s_4272)  (cytoplasm)
   Note: Volatile esters and polyphosphate curation (PR #337)

202. diethyl-succinate transport (r_4730)
   diethyl succinate (s_4274) <=> diethyl succinate (s_4275)  (cytoplasm)
   Note: Volatile esters and polyphosphate curation (PR #337)

203. monoethyl-succinate transport (r_4732)
   monoethyl succinate (s_4276) <=> monoethyl succinate (s_4277)  (cytoplasm)
   Note: Volatile esters and polyphosphate curation (PR #337)

204. ethyl-benzoate transport (r_4734)
   ethyl benzoate (s_4278) <=> ethyl benzoate (s_4279)  (cytoplasm)
   Note: Volatile esters and polyphosphate curation (PR #337)

205. ethyl-pyruvate transport (r_4736)
   ethyl pyruvate (s_4280) <=> ethyl pyruvate (s_4281)  (cytoplasm)
   Note: Volatile esters and polyphosphate curation (PR #337)

206. benzyl-acetate transport (r_4738)
   benzyl acetate (s_4288) <=> benzyl acetate (s_4289)  (cytoplasm)
   Note: Volatile esters and polyphosphate curation (PR #337)

207. ethyl-isobutyrate transport (r_4740)
   ethyl isobutyrate (s_4286) <=> ethyl isobutyrate (s_4287)  (cytoplasm)
   Note: Volatile esters and polyphosphate curation (PR #337)

208. ethyl-2-methylbutyrate transport (r_4742)
   ethyl 2-methylbutyrate (s_4283) <=> ethyl 2-methylbutyrate (s_4284)  (cytoplasm)
   Note: Volatile esters and polyphosphate curation (PR #337)

209. glycerol transport (r_1171)
   glycerol (s_0766) + H+ (s_0796) => glycerol (s_0765) + H+ (s_0794)  (cytoplasm)
   Genes: STL1 or GUP1 or GUP2

210. glycerol transport via channel (r_1172)
   glycerol (s_0765) => glycerol (s_0766)  (cytoplasm)
   Genes: AQY3 or FPS1